Phenylalanine, tyrosine and tryptophan biosynthesis in an organism or community that the file does not name
Subsystem of YH_bin_26_pep (JianfengLiu1/Biohydrogen_GEMs_iMeta), a genome-scale metabolic model of an organism or community that the file does not name. It holds 3 reactions and 1 gene.
The model file names no subsystems; reactions are grouped by the subsystem or pathway that their identifiers have in BiGG, VMH, KEGG or MetaCyc, so a group may be only a fragment of its pathway.

1. Prephenate transaminase
   L-Glutamate + H+ + Prephenate <-> L-Arogenate + 2-Oxoglutarate  (cytosol)

2. L-Arogenate hydro-lyase, EC 4.2.1.51, 4.2.1.91
   L-Arogenate -> CO2 + H2O + L-Phenylalanine  (cytosol)
   Genes: YH_bin_26_GM001214

3. C4HP
   3-(4-Hydroxyphenyl)pyruvate + H+ <-> 4-Hydroxyphenylacetaldehyde + CO2  (cytosol)